Path2Models BMID000000140542: Inositol phosphate metabolism
Organism: Bacillus atrophaeus (strain 1942)
19 reactions and 20 genes.
The model assigns no subsystems; reactions are grouped by the KEGG pathway of their KEGG reaction, so a group may be only a fragment of its pathway. Arrows are two-way because the pipeline did not curate directions.

1. D-glyceraldehyde-3-phosphate aldose-ketose-isomerase (MNXR5115_i), EC 5.3.1.1
   glycerone phosphate ⇌ D-glyceraldehyde 3-phosphate  (intracellular)
   Genes: BATR1942_14940 or MetaCyc_GHTA_3007_MONOMER

2. myo-Inositol-hexakisphosphate 3-phosphohydrolase (MNXR6355_i), EC 3.1.3.62, 3.1.3.8
   H2O + 1D-myo-inositol hexakisphosphate ⇌ 1D-myo-inositol 1,2,4,5,6-pentakisphosphate(10-) + phosphate  (intracellular)
   Genes: BATR1942_08630 or MetaCyc_GHTA_1727_MONOMER

3. 1D-myo-Inositol 4-phosphate phosphohydrolase (MNXR3547_i), EC 3.1.3.25
   H2O + 1D-myo-inositol 4-phosphate(2-) ⇌ myo-inositol + phosphate  (intracellular)
   Genes: BATR1942_05110 or BATR1942_19420

4. 1D-myo-Inositol 3-phosphate phosphohydrolase (MNXR3546_i), EC 3.1.3.25
   H2O + 1D-myo-inositol 3-phosphate(2-) ⇌ myo-inositol + phosphate  (intracellular)
   Genes: BATR1942_05110 or BATR1942_19420 or MetaCyc_GHTA_1043_MONOMER

5. myo-Inositol:NAD+ 2-oxidoreductase (MNXR3109_i), EC 1.1.1.18
   H(+) + NADH(2-) + 2,4,6/3,5-pentahydroxycyclohexanone ⇌ myo-inositol + NAD(+)  (intracellular)
   Genes: BATR1942_17860

6. 1D-myo-Inositol 1-phosphate phosphohydrolase (MNXR3542_i), EC 3.1.3.25
   H2O + 1D-myo-inositol 1-phosphate(2-) ⇌ myo-inositol + phosphate  (intracellular)
   Genes: BATR1942_05110 or BATR1942_19420 or MetaCyc_GHTA_1043_MONOMER

7. 3-Oxopropanoate:NAD+ oxidoreductase (decarboxylating, CoA-acetylating) (MNXR3607_i), EC 1.2.1.-, 1.2.1.18, 1.2.1.27
   CoA + 3-oxopropanoate + NAD(+) ⇌ NADH(2-) + CO(2) + acetyl-CoA(4-)  (intracellular)
   Genes: BATR1942_02820 or BATR1942_17890 or MetaCyc_GHTA_586_MONOMER or MetaCyc_GHTA_3593_MONOMER

8. 3-Oxopropanoate:NADP+ oxidoreductase (decarboxylating, CoA-acetylating) (MNXR5704_i), EC 1.2.1.-, 1.2.1.18
   CO(2) + acetyl-CoA(4-) + NADPH ⇌ CoA + 3-oxopropanoate + NADP(+)  (intracellular)
   Genes: BATR1942_02820 or BATR1942_17890

9. 2-Deoxy-5-keto-D-gluconic acid 6-phosphate Dihydroxyacetone phosphate-lyase (MNXR7164_i), EC 4.1.2.13, 4.1.2.29
   3-oxopropanoate + glycerone phosphate ⇌ 6-phosphonato-5-dehydro-2-deoxy-D-gluconate(3-)  (intracellular)
   Genes: BATR1942_17845

10. ATP:5-dehydro-2-deoxy-D-gluconate 6-phosphotransferase (MNXR8291_i), EC 2.7.1.92
   H(+) + 6-phosphonato-5-dehydro-2-deoxy-D-gluconate(3-) + ADP ⇌ 5-dehydro-2-deoxy-D-gluconate + ATP  (intracellular)
   Genes: BATR1942_17880

11. 5-Deoxy-glucuranate isomerase (MNXR18179_i), EC 5.3.1.-, 5.3.1.n1
   5-dehydro-2-deoxy-D-gluconate ⇌ 5-deoxy-D-glucuronate  (intracellular)
   Genes: BATR1942_17885

12. 3D-(3,5/4)-Trihydroxycyclohexane-1,2-dione acylhydrolase (decyclizing) (MNXR60863_i), EC 3.7.1.-, 3.7.1.n2
   H(+) + 3D-3,5/4-trihydroxycyclohexane-1,2-dione + H2O ⇌ H(+) + 5-deoxy-D-glucuronate  (intracellular)
   Genes: BATR1942_17875

13. scyllo-inositol:NADP+ oxidoreductase (MNXR19137_i), EC 1.1.1.-
   scyllo-inositol + NADP(+) ⇌ H(+) + NADPH + 2,4,6/3,5-pentahydroxycyclohexanone  (intracellular)
   Genes: BATR1942_14725 or BATR1942_03040

14. 2,4,6/3,5-Pentahydroxycyclohexanone hydro-lyase (MNXR57735_i), EC 4.2.1.44
   H(+) + 3D-3,5/4-trihydroxycyclohexane-1,2-dione + H2O ⇌ 2,4,6/3,5-pentahydroxycyclohexanone  (intracellular)
   Genes: BATR1942_17870

15. R09952 (MNXR36686_i), EC 5.3.99.-, 5.3.99.n1
   2,4,6/3,5-pentahydroxycyclohexanone ⇌ 2D-2,3,5/4,6-pentahydroxycyclohexanone  (intracellular)
   Genes: BATR1942_17850

16. D-chiro-inositol:NAD+ oxidoreductase (MNXR36685_i), EC 1.1.1.18, 1.1.1.n6
   H(+) + NADH(2-) + 2D-2,3,5/4,6-pentahydroxycyclohexanone ⇌ 1D-chiro-inositol + NAD(+)  (intracellular)
   Genes: BATR1942_17860

17. scyllo-inositol:NAD+ oxidoreductase (MNXR19136_i), EC 1.1.1.-
   scyllo-inositol + NAD(+) ⇌ H(+) + NADH(2-) + 2,4,6/3,5-pentahydroxycyclohexanone  (intracellular)
   Genes: BATR1942_03040 or BATR1942_14725

18. 1D-myo-inositol-3-phosphate lyase (isomerizing) (MNXR60386_i), EC 5.5.1.4
   beta-D-glucose 6-phosphate(2-) ⇌ 1D-myo-inositol 3-phosphate(2-)  (intracellular)

19. myo-inositol-hexakisphosphate 4-phosphohydrolase (MNXR6331_i), EC 3.1.3.26, 3.1.3.62
   H2O + 1D-myo-inositol hexakisphosphate ⇌ 1D-myo-inositol 1,2,3,5,6-pentakisphosphate(10-) + phosphate  (intracellular)
   Genes: MetaCyc_GHTA_1727_MONOMER

Genes: BATR1942_14940, MetaCyc_GHTA_3007_MONOMER, BATR1942_02820, BATR1942_17890, MetaCyc_GHTA_586_MONOMER, MetaCyc_GHTA_3593_MONOMER, BATR1942_05110, BATR1942_19420, MetaCyc_GHTA_1043_MONOMER, BATR1942_17860, BATR1942_08630, MetaCyc_GHTA_1727_MONOMER, BATR1942_17870, BATR1942_17875, BATR1942_17885, BATR1942_17880, BATR1942_17845, BATR1942_17850, BATR1942_03040, BATR1942_14725